AGORA2 Streptococcus pneumoniae GA07643: Hyaluronan metabolism
Organism: Streptococcus pneumoniae GA07643
3 reactions.

1. beta-glucuronidase, hyaluronan degradation (GLCAASE8e), EC 3.2.1.31
   H2O + hyaluronan -> D-glucuronate + hyaluronan degradation product 1  (extracellular space)

2. beta-N-acetylhexosaminidase, hyaluronan degradation (NACHEX27e), EC 3.2.1.52
   H2O + hyaluronan degradation product 1 -> N-acetyl-D-glucosamine + hyaluronan biosynthesis, precursor 1  (extracellular space)

3. beta-glucuronidase, hyaluronan degradation (GLCAASE9e), EC 3.2.1.31
   2 H2O + hyaluronan biosynthesis, precursor 1 -> N-acetyl-D-glucosamine + D-glucuronate  (extracellular space)